One subsystem of ViNE (diCenzo-GC/ViNE_Reconstruction), a genome-scale metabolic model of an organism or community that the file does not name: 30 reactions and 26 genes.

- Leave_OROTATE[C] + Leave_PRPP[C] → Leave_PPI[C] + Leave_OROTIDINE-5-PHOSPHATE[C] in the C. orotate phosphoribosyltransferase, encoded by Leave_MtrunA17Chr3g0083561.
- Leave_PROTON[C] + Leave_OROTIDINE-5-PHOSPHATE[C] → Leave_CARBON-DIOXIDE[C] + Leave_UMP[C] in the C. orotidine-5′-phosphate decarboxylase, encoded by Leave_MtrunA17Chr1g0156541 or Leave_MtrunA17Chr8g0352721 or Leave_MtrunA17Chr3g0083561.
- Leave_L-ASPARTATE[H] + Leave_CARBAMOYL-P[H] → Leave_PROTON[H] + Leave_Pi[H] + Leave_CARBAMYUL-L-ASPARTATE[H] in the H. aspartate carbamoyltransferase, encoded by Leave_MtrunA17Chr5g0444701 or Leave_MtrunA17Chr4g0052321.
- Leave_PROTON[H] + Leave_CARBAMYUL-L-ASPARTATE[H] → Leave_WATER[H] + Leave_DI-H-OROTATE[H] in the H. dihydroorotase, encoded by Leave_MtrunA17Chr4R0234420 or Leave_MtrunA17Chr4g0040211.
- Leave_DI-H-OROTATE[H] + Leave_Ubiquinones[H] → Leave_OROTATE[H] + Leave_Ubiquinols[H] in the H. dihydroorotate dehydrogenase, no gene assigned.
- Root_OROTATE[C] + Root_PRPP[C] → Root_PPI[C] + Root_OROTIDINE-5-PHOSPHATE[C] in the C. orotate phosphoribosyltransferase, encoded by Root_MtrunA17Chr3g0083561.
- Root_PROTON[C] + Root_OROTIDINE-5-PHOSPHATE[C] → Root_CARBON-DIOXIDE[C] + Root_UMP[C] in the C. orotidine-5′-phosphate decarboxylase, encoded by Root_MtrunA17Chr1g0156541 or Root_MtrunA17Chr8g0352721 or Root_MtrunA17Chr3g0083561.
- Root_L-ASPARTATE[H] + Root_CARBAMOYL-P[H] → Root_PROTON[H] + Root_Pi[H] + Root_CARBAMYUL-L-ASPARTATE[H] in the H. aspartate carbamoyltransferase, encoded by Root_MtrunA17Chr5g0444701 or Root_MtrunA17Chr4g0052321.
- Root_PROTON[H] + Root_CARBAMYUL-L-ASPARTATE[H] → Root_WATER[H] + Root_DI-H-OROTATE[H] in the H. dihydroorotase, encoded by Root_MtrunA17Chr4R0234420 or Root_MtrunA17Chr4g0040211.
- Root_DI-H-OROTATE[H] + Root_Ubiquinones[H] → Root_OROTATE[H] + Root_Ubiquinols[H] in the H. dihydroorotate dehydrogenase, no gene assigned.
- NoduleI_OROTATE[C] + NoduleI_PRPP[C] → NoduleI_PPI[C] + NoduleI_OROTIDINE-5-PHOSPHATE[C] in the C. orotate phosphoribosyltransferase, encoded by NoduleI_MtrunA17Chr3g0083561.
- NoduleI_PROTON[C] + NoduleI_OROTIDINE-5-PHOSPHATE[C] → NoduleI_CARBON-DIOXIDE[C] + NoduleI_UMP[C] in the C. orotidine-5′-phosphate decarboxylase, encoded by NoduleI_MtrunA17Chr3g0083561.
- NoduleI_L-ASPARTATE[H] + NoduleI_CARBAMOYL-P[H] → NoduleI_PROTON[H] + NoduleI_Pi[H] + NoduleI_CARBAMYUL-L-ASPARTATE[H] in the H. aspartate carbamoyltransferase, encoded by NoduleI_MtrunA17Chr5g0444701.
- NoduleI_PROTON[H] + NoduleI_CARBAMYUL-L-ASPARTATE[H] → NoduleI_WATER[H] + NoduleI_DI-H-OROTATE[H] in the H. dihydroorotase, encoded by NoduleI_MtrunA17Chr4g0040211.
- NoduleI_DI-H-OROTATE[H] + NoduleI_Ubiquinones[H] → NoduleI_OROTATE[H] + NoduleI_Ubiquinols[H] in the H. dihydroorotate dehydrogenase, no gene assigned.
- NoduleIId_OROTATE[C] + NoduleIId_PRPP[C] → NoduleIId_PPI[C] + NoduleIId_OROTIDINE-5-PHOSPHATE[C] in the C. orotate phosphoribosyltransferase, encoded by NoduleIId_MtrunA17Chr3g0083561.
- NoduleIId_PROTON[C] + NoduleIId_OROTIDINE-5-PHOSPHATE[C] → NoduleIId_CARBON-DIOXIDE[C] + NoduleIId_UMP[C] in the C. orotidine-5′-phosphate decarboxylase, encoded by NoduleIId_MtrunA17Chr3g0083561.
- NoduleIId_L-ASPARTATE[H] + NoduleIId_CARBAMOYL-P[H] → NoduleIId_PROTON[H] + NoduleIId_Pi[H] + NoduleIId_CARBAMYUL-L-ASPARTATE[H] in the H. aspartate carbamoyltransferase, encoded by NoduleIId_MtrunA17Chr5g0444701.
- NoduleIId_PROTON[H] + NoduleIId_CARBAMYUL-L-ASPARTATE[H] → NoduleIId_WATER[H] + NoduleIId_DI-H-OROTATE[H] in the H. dihydroorotase, encoded by NoduleIId_MtrunA17Chr4g0040211.
- NoduleIId_DI-H-OROTATE[H] + NoduleIId_Ubiquinones[H] → NoduleIId_OROTATE[H] + NoduleIId_Ubiquinols[H] in the H. dihydroorotate dehydrogenase, no gene assigned.
- NoduleIIp_OROTATE[C] + NoduleIIp_PRPP[C] → NoduleIIp_PPI[C] + NoduleIIp_OROTIDINE-5-PHOSPHATE[C] in the C. orotate phosphoribosyltransferase, encoded by NoduleIIp_MtrunA17Chr3g0083561.
- NoduleIIp_PROTON[C] + NoduleIIp_OROTIDINE-5-PHOSPHATE[C] → NoduleIIp_CARBON-DIOXIDE[C] + NoduleIIp_UMP[C] in the C. orotidine-5′-phosphate decarboxylase, encoded by NoduleIIp_MtrunA17Chr3g0083561.
- NoduleIIp_L-ASPARTATE[H] + NoduleIIp_CARBAMOYL-P[H] → NoduleIIp_PROTON[H] + NoduleIIp_Pi[H] + NoduleIIp_CARBAMYUL-L-ASPARTATE[H] in the H. aspartate carbamoyltransferase, encoded by NoduleIIp_MtrunA17Chr4g0052321.
- NoduleIIp_PROTON[H] + NoduleIIp_CARBAMYUL-L-ASPARTATE[H] → NoduleIIp_WATER[H] + NoduleIIp_DI-H-OROTATE[H] in the H. dihydroorotase, encoded by NoduleIIp_MtrunA17Chr4g0040211.
- NoduleIIp_DI-H-OROTATE[H] + NoduleIIp_Ubiquinones[H] → NoduleIIp_OROTATE[H] + NoduleIIp_Ubiquinols[H] in the H. dihydroorotate dehydrogenase, no gene assigned.
- NoduleIZ_OROTATE[C] + NoduleIZ_PRPP[C] → NoduleIZ_PPI[C] + NoduleIZ_OROTIDINE-5-PHOSPHATE[C] in the C. orotate phosphoribosyltransferase, encoded by NoduleIZ_MtrunA17Chr3g0083561.
- NoduleIZ_PROTON[C] + NoduleIZ_OROTIDINE-5-PHOSPHATE[C] → NoduleIZ_CARBON-DIOXIDE[C] + NoduleIZ_UMP[C] in the C. orotidine-5′-phosphate decarboxylase, encoded by NoduleIZ_MtrunA17Chr3g0083561.
- NoduleIZ_L-ASPARTATE[H] + NoduleIZ_CARBAMOYL-P[H] → NoduleIZ_PROTON[H] + NoduleIZ_Pi[H] + NoduleIZ_CARBAMYUL-L-ASPARTATE[H] in the H. aspartate carbamoyltransferase, encoded by NoduleIZ_MtrunA17Chr4g0052321.
- NoduleIZ_PROTON[H] + NoduleIZ_CARBAMYUL-L-ASPARTATE[H] → NoduleIZ_WATER[H] + NoduleIZ_DI-H-OROTATE[H] in the H. dihydroorotase, encoded by NoduleIZ_MtrunA17Chr4g0040211.
- NoduleIZ_DI-H-OROTATE[H] + NoduleIZ_Ubiquinones[H] → NoduleIZ_OROTATE[H] + NoduleIZ_Ubiquinols[H] in the H. dihydroorotate dehydrogenase, no gene assigned.

Subsystem: pyrimidine ribonucleotides de novo biosynthesis